A KEGG organism pathway
Organism: Rhodococcus sp. WMMA185 (Prokaryotes > Bacteria > Actinomycetota > Rhodococcus)
Projected from a reference pathway through KEGG orthologs, so not all of it need apply to this organism.

## Genes
BFN03_09170: anthranilate synthase component I [K01657; EC 4.1.3.27]
BFN03_14005: 3-deoxy-7-phosphoheptulonate synthase [K01626; EC 2.5.1.54]
BFN03_09625: 3-deoxy-7-phosphoheptulonate synthase [K01626; EC 2.5.1.54]
BFN03_02935: glutamate decarboxylase [K01580; EC 4.1.1.15]
BFN03_18465: ABC transporter substrate-binding protein [K02055]
BFN03_18475: ABC transporter permease [K02053]
BFN03_18470: ABC transporter [K02054]
BFN03_18275: ABC transporter substrate-binding protein [K01999]
BFN03_09085: amino acid ABC transporter substrate-binding protein [K01999]
BFN03_18280: ABC transporter permease [K01997]
BFN03_09065: ABC transporter permease [K01997]
BFN03_09070: branched-chain amino acid ABC transporter permease [K01998]
BFN03_18285: ABC transporter permease [K01998]
BFN03_18290: ABC transporter ATP-binding protein [K01995]
BFN03_09075: ABC transporter ATP-binding protein [K01995]
BFN03_09080: ABC transporter ATP-binding protein [K01996]
livF (BFN03_18295): branched-chain amino acid ABC transporter ATP-binding protein [K01996]
BFN03_17585: AMP-dependent synthetase [K01897; EC 6.2.1.3]
BFN03_11355: AMP-dependent synthetase [K01897; EC 6.2.1.3]
BFN03_03080: long-chain fatty acid--CoA ligase [K01897; EC 6.2.1.3]
BFN03_12035: long-chain fatty acid--CoA ligase [K01897; EC 6.2.1.3]
BFN03_03040: CoA synthetase [K01897; EC 6.2.1.3]
BFN03_18330: AMP-dependent synthetase [K01897; EC 6.2.1.3]
BFN03_16110: Crp/Fnr family transcriptional regulator [K10914]
BFN03_03385: SAM-dependent methyltransferase [K20331; EC 2.1.1.349]
BFN03_07385: riboflavin biosynthesis protein RibD [K11752; EC 3.5.4.26, 1.1.1.193]
BFN03_16055: ABC transporter substrate-binding protein [K15580]
BFN03_16050: ABC transporter permease [K15581]
BFN03_16045: peptide ABC transporter permease [K15582]
BFN03_16040: ABC transporter ATP-binding protein [K10823, K15583]
BFN03_06810: peptide-binding protein [K02035]
BFN03_17990: membrane protein insertase YidC [K03217]
BFN03_07445: preprotein translocase subunit SecG [K03075]
BFN03_03540: preprotein translocase subunit SecY [K03076]
BFN03_06795: preprotein translocase subunit YajC [K03210]
BFN03_04555: preprotein translocase subunit SecA [K03070; EC 7.4.2.8]
BFN03_05560: signal recognition particle-docking protein FtsY [K03110]
BFN03_05580: signal recognition particle protein [K03106; EC 3.6.5.4]

## Compounds on the reference map, across all species
Oxygen; Orthophosphate; Sulfate; Succinate semialdehyde; 4-Aminobutanoate; L-Noradrenaline; L-Adrenaline; L-Fucose; N-Butyryl-L-homoserine lactone; N-(3-Oxooctanoyl)homoserine lactone; N-Heptanoylhomoserine lactone; N-(3-Hydroxy-7-cis-tetradecenoyl)homoserine lactone; 2-Heptyl-3-hydroxy-quinolone; AI-2; 3',5'-Cyclic diGMP; CAI-1; N-Acyl-L-homoserine lactone; cis-11-Methyl-2-dodecenoic acid; 2-Heptyl-4(1H)-quinolone; N-(4-Coumaroyl)-L-homoserine lactone; (4S)-4-Hydroxy-5-phosphooxypentane-2,3-dione; N-(3-Hydroxybutanoyl)-L-homoserine lactone; N-Hexanoyl-L-homoserine lactone; N-(3-Oxohexanoyl)-L-homoserine lactone; N-Octanoyl-L-homoserine lactone; N-3-Hydroxyoctanoyl-L-homoserine lactone; N-3-Oxo-dodecanoyl-L-homoserine lactone; cis-2-Dodecenoic acid; AIP-1; CSP; CSP; Blp; SHP2; SHP3; cCF10; iCF10; cAD1; iAD1; ComX pheromone; PhrA pentapeptide; PhrC pentapeptide; PhrE pentapeptide; PhrF pentapeptide; PhrG pentapeptide; PhrH pentapeptide; PhrK pentapeptide; NprX peptide; PapR peptide; AIP-2; AIP-3; AIP-4; AgrD peptide; AgrD1 peptide; GBAP; R-THMF

Name of this pathway: Quorum sensing - Rhodococcus sp. WMMA185
KEGG pathway rhw02024
Class: Cellular Processes > Cellular community - prokaryotes

Quorum sensing (QS) is a regulatory system that allows bacteria to share information about cell density and adjust gene expression accordingly. All QS bacteria produce and release chemical signal molecules called autoinducers (AIs) that increase in concentration as a function of cell density. The most commonly studied AIs belong to one of the following three categories: acylated homoserine lactones, also referred to as AI-1, used by Gram-negative bacteria; peptide signals, used by Gram-positive bacteria; and AI-2, used by both Gram-negative and Gram-positive bacteria. QS can be divided into at least 4 steps: production of AIs by the bacterial cell; release of AIs, either actively or passively, into the surrounding environment; recognition of AIs by specific receptors; and leading to changes in gene regulation once they exceed a threshold concentration. The processes controlled by QS include virulence, competence, conjugation, antibiotic production, motility, sporulation, and biofilm formation.
